Reactions with no subsystem in Homo sapiens (part 64 of 112)
Subsystem of Male whole body metabolic reconstruction, Harvey. (Digital-Metabolic-Twin-Centre/gpuGEM), a genome-scale metabolic model of Homo sapiens. It holds 29188 reactions and 1280 genes.

- Scord_h2o + Scord_CE2433 <=> Scord_CE2418 in the mitochondrion. Scord_RE1522M, encoded by ECHS1 or HADHA or EHHADH or HADHB.
- Scord_nad + Scord_CE2418 <=> Scord_h + Scord_nadh + Scord_CE2422 in the mitochondrion. Scord_RE1525M, encoded by HSD17B4 or EHHADH or HADH or HSD17B10.
- Scord_coa + Scord_CE2422 <=> Scord_accoa + Scord_CE0785 in the mitochondrion. Scord_RE1532M, encoded by ACAA2 or HADHB or HADHA.
- Scord_fad + Scord_CE0785 <=> Scord_fadh2 + Scord_CE2432 in the mitochondrion. Scord_RE1518M, encoded by ACADL or ACOX1.
- Scord_h2o + Scord_CE2432 <=> Scord_CE2417 in the mitochondrion. Scord_RE1521M, encoded by ECHS1 or HADHA or EHHADH or HADHB.
- Scord_nad + Scord_CE2417 <=> Scord_h + Scord_nadh + Scord_CE2424 in the mitochondrion. Scord_RE1526M, encoded by HSD17B4 or EHHADH or HADH or HSD17B10.
- Scord_coa + Scord_CE2424 <=> Scord_accoa + Scord_C05280 in the mitochondrion. Scord_RE1533M, encoded by ACAA2 or HADHB or HADHA.
- Scord_C05280 <=> Scord_C05279 in the mitochondrion. Scord_RE1573M, encoded by ECI1 or ECI2 or EHHADH.
- Scord_h2o + Scord_C05279 <=> Scord_CE2420 in the mitochondrion. Scord_RE1520M, encoded by ECHS1 or HADHA or EHHADH or HADHB.
- Scord_nad + Scord_CE2420 <=> Scord_h + Scord_nadh + Scord_CE0693 in the mitochondrion. Scord_RE1527M, encoded by HSD17B4 or EHHADH or HADH or HSD17B10.
- Scord_coa + Scord_CE0693 <=> Scord_accoa + Scord_dece4coa in the mitochondrion. Scord_RE1534M, encoded by ACAA2 or HADHB or HADHA.
- Scord_o2 + Scord_dece4coa => Scord_h2o2 + Scord_dec24dicoa in the mitochondrion. Scord_RE3626M, encoded by ACOX1.
- Scord_h + Scord_nadph + Scord_dec24dicoa => Scord_nadp + Scord_dece3coa in the mitochondrion. Scord_FAOXC102C101m, encoded by DECR1.
- Scord_dc2coa <=> Scord_dece3coa in the mitochondrion. Scord_RE3628M, encoded by ECI1 or ECI2 or EHHADH.
- Scord_ivcoa + Scord_gly <=> Scord_h + Scord_coa + Scord_CE4968 in the mitochondrion. Scord_RE2427M, encoded by GLYAT.
- Scord_coa + Scord_gtp + Scord_succ <=> Scord_pi + Scord_gdp + Scord_succoa in the mitochondrion. Scord_SUCOAS1m, encoded by SUCLG1 and SUCLG2.
- Scord_h2o + Scord_pail45p_hs <=> Scord_pi + Scord_CE5101 in the mitochondrion. Scord_RE1447M, encoded by OXSM.
- Scord_atp + Scord_CE5101 => Scord_h + Scord_adp + Scord_pail45p_hs in the mitochondrion. Scord_RE2972M, encoded by PI4KA or PI4KB.
- Scord_2mbcoa + Scord_gly <=> Scord_h + Scord_coa + Scord_CE4970 in the mitochondrion. Scord_RE2428M, encoded by GLYAT.
- Scord_h2o + Scord_nad + Scord_coa + Scord_fad + Scord_pmtcoa => Scord_h + Scord_nadh + Scord_accoa + Scord_fadh2 + Scord_tdcoa in the mitochondrion. Scord_FAOXC16C14m, encoded by ACADVL and HADHA and HADHB.
- Scord_fad + Scord_lnlccoa <=> Scord_fadh2 + Scord_CE2434 in the mitochondrion. Scord_RE1516M, encoded by ACADL or ACOX1.
- Scord_h2o + Scord_CE2434 <=> Scord_CE2421 in the mitochondrion. Scord_RE1523M, encoded by ECHS1 or HADHA or EHHADH or HADHB.
- Scord_nad + Scord_CE2421 => Scord_h + Scord_nadh + Scord_CE0713 in the mitochondrion. Scord_RE0512M, encoded by HADHA or HSD17B4 or EHHADH or HADH or HSD17B10 or HADHB.
- 2 Scord_h + Scord_crn + Scord_M00129 <=> Scord_coa + Scord_ttdcrn in the mitochondrion. Scord_HMR_2613, encoded by CRAT or CPT2.
- 2 Scord_ppcoa <=> Scord_coa + Scord_2m3ovcoa in the mitochondrion. Scord_2M3OVCOAm, encoded by ACAT1.
- Scord_h2o + Scord_2m3ovcoa => Scord_h + Scord_coa + Scord_2m3ovac in the mitochondrion. Scord_2M3OVACm, no gene assigned.
- Scord_coa + Scord_M02973 <=> Scord_crn + Scord_tdcoa in the mitochondrion. Scord_HMR_2610, encoded by CRAT or CPT2.
- Scord_coa + Scord_M02637 <=> Scord_crn + Scord_lnlncacoa in the mitochondrion. Scord_HMR_2713, encoded by CRAT or CPT2.
- Scord_coa + Scord_lnlccrn <=> Scord_crn + Scord_lnlccoa in the mitochondrion. Scord_LNLCCPT2, encoded by CPT2.
- 8 Scord_h2o + 8 Scord_nad + 8 Scord_coa + 5 Scord_fad + Scord_lnlncacoa => 8 Scord_h + 8 Scord_nadh + 9 Scord_accoa + 5 Scord_fadh2 in the mitochondrion. Scord_HMR_3426, encoded by ACAA1 or HSD17B10 or ACADVL or HADHA or ACADL or ACADM or ECHS1 or HADHB or HADH or ACAA2 or ACAD9.
- Scord_o2 + Scord_h + Scord_nadh + Scord_3dphb => Scord_h2o + Scord_nad + Scord_3dpdhb in the mitochondrion. Scord_3DPHBH1, no gene assigned.
- Scord_h2o + Scord_ppi => Scord_h + 2 Scord_pi in the mitochondrion. Scord_PPAm, encoded by PPA2 or PPA2 or PPA2 or PPA2.
- Scord_nad + Scord_lac_L <=> Scord_h + Scord_nadh + Scord_pyr in the mitochondrion. Scord_LDH_Lm, encoded by LDHA or LDHB or LDHD.
- Scord_pyr + Scord_atp + Scord_hco3 => Scord_h + Scord_adp + Scord_pi + Scord_oaa in the mitochondrion. Scord_PCm, encoded by PC or PC.
- Scord_cit <=> Scord_h2o + Scord_HC00342 in the mitochondrion. Scord_r0317, encoded by ACO2 or ACO1.
- Scord_h2o + Scord_ppcoa => Scord_h + Scord_coa + Scord_ppa in the mitochondrion. Scord_RE2649M, encoded by ACOT2 or ACOT7.
- Scord_coa + Scord_3ohodcoa => Scord_accoa + Scord_pmtcoa in the mitochondrion. Scord_HMR_3118, encoded by HADHA or HADHB or ACAA2.
- 6 Scord_h2o + 6 Scord_nad + 6 Scord_coa + 5 Scord_fad + Scord_M00129 => 6 Scord_h + 6 Scord_nadh + 7 Scord_accoa + 5 Scord_fadh2 in the mitochondrion. Scord_HMR_3398, encoded by ACAA1 or HSD17B10 or ACADVL or HADHA or ACADL or ACADM or ECHS1 or HADHB or HADH or ACAA2 or ACAD9.
- Scord_h2o + Scord_nad + Scord_coa + Scord_coucoa => Scord_h + Scord_nadh + Scord_accoa + Scord_4hbzcoa in the mitochondrion. Scord_4HBZCOAFm, no gene assigned.
- Scord_h2o + Scord_4hbzcoa => Scord_h + Scord_coa + Scord_4hbz in the mitochondrion. Scord_4HBZFm, no gene assigned.
- Scord_4hbz + Scord_decdp => Scord_3dphb + Scord_ppi in the mitochondrion. Scord_HBZOPT10m, encoded by COQ2.
- Scord_coa + Scord_atp + Scord_T4hcinnm => Scord_amp + Scord_ppi + Scord_coucoa in the mitochondrion. Scord_COUCOAFm, no gene assigned.
- 3 Scord_h2o + 3 Scord_nad + 3 Scord_coa + 3 Scord_fad + Scord_occoa => 3 Scord_h + 3 Scord_nadh + 4 Scord_accoa + 3 Scord_fadh2 in the mitochondrion. Scord_FAOXC80, encoded by ACADS or ACADM.
- Scord_h2o + Scord_nad + Scord_coa + Scord_dc2coa => Scord_h + Scord_nadh + Scord_accoa + Scord_occoa in the mitochondrion. Scord_FAOXC101C8m, encoded by ECHS1 and HADH and ACAA2.
- Scord_h2o + Scord_od2coa => Scord_CE2248 in the mitochondrion. Scord_HMR_3116, encoded by HADHA or ECHS1.
- Scord_nad + Scord_CE2248 => Scord_h + Scord_nadh + Scord_3ohodcoa in the mitochondrion. Scord_HMR_3117, encoded by HSD17B10 or HADHA or HADH.
- Scord_mmcoa_R <=> Scord_succoa in the mitochondrion. Scord_MMMm, encoded by MMUT.
- Scord_fad + Scord_glyc3p => Scord_fadh2 + Scord_dhap in the mitochondrion. Scord_GLYC3PFADm, no gene assigned.
- Scord_akg + Scord_val_L <=> Scord_glu_L + Scord_3mob in the mitochondrion. Scord_VALTAm, encoded by BCAT2.
- 3 Scord_o2 + 2 Scord_pppg9 => 6 Scord_h2o + 2 Scord_ppp9 in the mitochondrion. Scord_PPPGOm, encoded by PPOX.
- Scord_fe2 + Scord_ppp9 => 2 Scord_h + Scord_pheme in the mitochondrion. Scord_FCLTm, encoded by FECH or FECH.
- Scord_mmcoa_R <=> Scord_mmcoa_S in the mitochondrion. Scord_MMEm, encoded by MCEE.
- Scord_icit => Scord_h2o + Scord_HC00342 in the mitochondrion. Scord_r0426, encoded by ACO2 or ACO1.
- Scord_h2o + Scord_sgalside_hs => Scord_h + Scord_galside_hs + Scord_so4 in the compartment l. Scord_ARSA, encoded by ARSA.
- Scord_h2o + Scord_galside_hs => Scord_crm_hs + Scord_glc_D in the compartment l. Scord_HMR_0793, encoded by GALC.
- Scord_h2o + Scord_crm_hs => Scord_Rtotal + Scord_sphings in the compartment l. Scord_ASAH1, encoded by ASAH1 or ASAH1.
- Scord_h + Scord_udp + Scord_Tn_antigen => Scord_Ser_Thr + Scord_udpacgal in the compartment l. Scord_NAGA2ly, encoded by NAGA.
- Scord_h2o + Scord_cs_a <=> Scord_h + Scord_so4 + Scord_cs_a_deg1 in the compartment l. Scord_S4TASE1ly, encoded by ARSB or ARSB.
- Scord_h2o + Scord_cs_a_deg1 => Scord_acgal + Scord_cs_a_deg2 in the compartment l. Scord_NACHEX1ly, encoded by (HEXA and HEXB) or HEXA or HEXB.
- Scord_h2o + Scord_cs_a_deg2 => Scord_glcur + Scord_cs_a_deg3 in the compartment l. Scord_GLCAASE4ly, encoded by GUSB.
- Scord_h2o + Scord_cs_a_deg3 <=> Scord_h + Scord_so4 + Scord_cs_a_deg4 in the compartment l. Scord_S4TASE2ly, encoded by ARSB or ARSB.
- Scord_h2o + Scord_cs_a_deg4 => Scord_acgal + Scord_cs_a_deg5 in the compartment l. Scord_NACHEX2ly, encoded by (HEXA and HEXB) or HEXA or HEXB.
- 4 Scord_h2o + Scord_cs_a_deg5 => Scord_h + Scord_so4 + 2 Scord_gal + Scord_glcur + Scord_xyl_D in the compartment l. Scord_LINKDEG2ly, no gene assigned.
- Scord_h2o + Scord_cs_b <=> Scord_h + Scord_so4 + Scord_cs_b_deg1 in the compartment l. Scord_S4TASE3ly, encoded by ARSB or ARSB.
- Scord_h2o + Scord_cs_b_deg1 => Scord_acgal + Scord_cs_b_deg2 in the compartment l. Scord_NACHEX3ly, encoded by HEXA or (HEXA and HEXB).
- Scord_h2o + Scord_cs_b_deg2 => Scord_h + Scord_so4 + Scord_cs_b_deg3 in the compartment l. Scord_S2TASE3ly, encoded by IDS or IDS.
- Scord_h2o + Scord_cs_b_deg3 => Scord_cs_a_deg3 + Scord_idour in the compartment l. Scord_IDOAASE4ly, encoded by IDUA.
- Scord_h2o + Scord_cs_e <=> Scord_h + Scord_so4 + Scord_cs_e_deg1 in the compartment l. Scord_S4TASE4ly, encoded by ARSB or ARSB.
- Scord_h2o + Scord_cs_e_deg1 <=> Scord_h + Scord_so4 + Scord_cs_e_deg2 in the compartment l. Scord_S6TASE8ly, encoded by CTSA and GLB1 and GALNS and NEU1.
- Scord_h2o + Scord_cs_e_deg2 => Scord_acgal + Scord_cs_e_deg3 in the compartment l. Scord_NACHEX8ly, encoded by (HEXA and HEXB) or HEXA or HEXB.
- Scord_h2o + Scord_cs_e_deg3 => Scord_glcur + Scord_cs_e_deg4 in the compartment l. Scord_GLCAASE7ly, encoded by GUSB.
- Scord_h2o + Scord_cs_e_deg4 <=> Scord_h + Scord_so4 + Scord_cs_e_deg5 in the compartment l. Scord_S4TASE5ly, encoded by ARSB or ARSB.
- Scord_h2o + Scord_cs_e_deg5 <=> Scord_h + Scord_so4 + Scord_cs_e_deg6 in the compartment l. Scord_S6TASE9ly, encoded by CTSA and GLB1 and GALNS and NEU1.
- Scord_h2o + Scord_cs_e_deg6 => Scord_acgal + Scord_cs_e_deg7 in the compartment l. Scord_NACHEX9ly, encoded by (HEXA and HEXB) or HEXA or HEXB.
- 5 Scord_h2o + Scord_cs_e_deg7 => 2 Scord_h + 2 Scord_so4 + 2 Scord_gal + Scord_glcur + Scord_xyl_D in the compartment l. Scord_LINKDEG4ly, no gene assigned.
- Scord_h2o + Scord_cspg_a => Scord_Ser_Gly_Ala_X_Gly + Scord_cs_a in the compartment l. Scord_CSAPASEly, no gene assigned.
- Scord_h2o + Scord_cspg_b => Scord_Ser_Gly_Ala_X_Gly + Scord_cs_b in the compartment l. Scord_CSBPASEly, no gene assigned.
- Scord_h2o + Scord_cspg_e => Scord_Ser_Gly_Ala_X_Gly + Scord_cs_e in the compartment l. Scord_CSEPASEly, no gene assigned.
- Scord_crn + Scord_dmnoncoa <=> Scord_coa + Scord_dmnoncrn in the compartment x. Scord_CSNAT2x, encoded by CROT or CRAT.
- Scord_nad + Scord_coa + Scord_o2 + Scord_h2o + Scord_arachcoa => Scord_h + Scord_nadh + Scord_accoa + Scord_h2o2 + Scord_stcoa in the compartment x. Scord_FAOXC200180x, encoded by (HSD17B4 and ACAA1 and ACOX1) or (ACOX1 and ACAA1 and EHHADH) or (ACOX1 and HSD17B4 and ACAA1) or (ACAA1 and ACOX1 and EHHADH).
- 2 Scord_accoa => Scord_coa + Scord_aacoa in the compartment x. Scord_ACACT1x, encoded by KRT17.
- Scord_h + Scord_coa + Scord_hmgcoa <=> Scord_accoa + Scord_aacoa + Scord_h2o in the compartment x. Scord_r0463, encoded by HMGCS1.
- Scord_o2 + Scord_h2o + Scord_ala_D => Scord_h2o2 + Scord_pyr + Scord_nh4 in the compartment x. Scord_DALAOXx, encoded by DAO.
- 2 Scord_h2o2 => Scord_o2 + 2 Scord_h2o in the compartment x. Scord_CATp, encoded by CAT.
- Scord_h2o + Scord_sebcoa => Scord_h + Scord_coa + Scord_sebacid in the compartment x. Scord_SEBCOAPET, encoded by ACOT8.
- Scord_h + Scord_coa + Scord_arachd => Scord_h2o + Scord_arachdcoa in the compartment x. Scord_r0308, encoded by ACOT7 or ACOT2 or PPT1 or ACOT4 or ACOT1 or PPT2.
- Scord_arachdcoa + Scord_crn => Scord_coa + Scord_arachdcrn in the compartment x. Scord_r0443, encoded by CPT1A and CPT2.
- Scord_crn + Scord_sebcoa <=> Scord_coa + Scord_c10dc in the compartment x. Scord_SEBCOACROT, encoded by CROT.
- Scord_crn + Scord_sbcoa <=> Scord_coa + Scord_c8dc in the compartment x. Scord_SUBERCROT, encoded by CROT.
- Scord_h2o + Scord_sbcoa => Scord_h + Scord_coa + Scord_subeac in the compartment x. Scord_SBCOAACOTx, encoded by ACOT8.
- Scord_nad + Scord_lac_L <=> Scord_h + Scord_nadh + Scord_pyr in the compartment x. Scord_r0173, encoded by LDHB or LDHA or LDHC.
- Scord_nad + Scord_glyc3p <=> Scord_h + Scord_nadh + Scord_dhap in the compartment x. Scord_r0202, encoded by GPD1.
- Scord_nad + Scord_mal_L <=> Scord_h + Scord_nadh + Scord_oaa in the compartment x. Scord_MDHx, no gene assigned.
- Scord_paps + Scord_galside_hs => Scord_h + Scord_pap + Scord_sgalside_hs in the Golgi apparatus. Scord_GAL3ST11, encoded by GAL3ST1.
- Scord_h2o + Scord_f1a => Scord_gal + Scord_core6 in the compartment l. Scord_GALASE19ly, encoded by (CTSA and GLB1 and GALNS and NEU1) or (CTSA and GLB1).
- Scord_h2o + Scord_core6 => Scord_acgam + Scord_Tn_antigen in the compartment l. Scord_NAGLCAly, no gene assigned.
- Scord_udpacgal + Scord_Ser_Thr => Scord_h + Scord_udp + Scord_Tn_antigen in the Golgi apparatus. Scord_GALNTg, encoded by GALNT8 or GALNT12 or GALNT1 or GALNT9 or GALNT4 or GALNT10 or GALNT13 or GALNT6 or GALNT15 or GALNT5 or GALNT10 or GALNT2 or GALNT7 or GALNT8 or GALNT14 or GALNT11 or GALNT3.
- Scord_udpacgal + Scord_Tn_antigen => Scord_h + Scord_udp + Scord_core5 in the Golgi apparatus. Scord_CORE5GTg, no gene assigned.
- Scord_udp + Scord_h2o => Scord_h + Scord_pi + Scord_ump in the Golgi apparatus. Scord_NDP7g, encoded by ENTPD4.
- Scord_udpgal + Scord_Tn_antigen => Scord_h + Scord_udp + Scord_T_antigen in the Golgi apparatus. Scord_N3Tg, encoded by C1GALT1.
- Scord_T_antigen + Scord_uacgam => Scord_h + Scord_udp + Scord_core2 in the Golgi apparatus. Scord_CORE2GTg, encoded by GCNT3 or GCNT1 or GCNT4.
- Scord_core2 + Scord_cmpacna => Scord_h + Scord_cmp + Scord_ksii_core2_pre1 in the Golgi apparatus. Scord_S23T2g, encoded by ST3GAL4 or ST3GAL1 or ST3GAL2 or ST3GAL1.
- Scord_udpgal + Scord_ksii_core2_pre1 => Scord_h + Scord_udp + Scord_ksii_core2_pre2 in the Golgi apparatus. Scord_G14T2g, encoded by B4GALT3 or B4GALT1 or B4GALT2 or B4GALT2 or B4GALT5.
- Scord_uacgam + Scord_ksii_core2_pre2 => Scord_h + Scord_udp + Scord_ksii_core2_pre3 in the Golgi apparatus. Scord_AG13T1g, encoded by B4GAT1 or B3GNT2 or B3GNT7 or B3GNT8 or B3GNT8 or QTGAL or B3GNT3 or B3GNT2 or B3GNT4.
- Scord_udpgal + Scord_ksii_core2_pre3 => Scord_h + Scord_udp + Scord_ksii_core2_pre4 in the Golgi apparatus. Scord_G14T3g, encoded by B4GALT3 or B4GALT1 or B4GALT2 or B4GALT2 or B4GALT5.
- Scord_uacgam + Scord_ksii_core2_pre4 => Scord_h + Scord_udp + Scord_ksii_core2_pre5 in the Golgi apparatus. Scord_AG13T2g, encoded by B3GNT4 or B3GNT8 or B4GAT1 or QTGAL or B3GNT8 or B3GNT7 or B3GNT3 or B3GNT2 or B3GNT2.
- Scord_ksii_core2_pre5 + Scord_paps => Scord_h + Scord_ksii_core2_pre6 + Scord_pap in the Golgi apparatus. Scord_S6T1g, encoded by CHST5 or CHST2 or CHST5 or CHST4 or CHST6.
- Scord_udpgal + Scord_ksii_core2_pre6 => Scord_h + Scord_udp + Scord_ksii_core2_pre7 in the Golgi apparatus. Scord_G14T4g, encoded by B4GALT3 or B4GALT1 or B4GALT2 or B4GALT2 or B4GALT5.
- Scord_uacgam + Scord_ksii_core2_pre7 => Scord_h + Scord_udp + Scord_ksii_core2_pre8 in the Golgi apparatus. Scord_AG13T3g, encoded by B3GNT3 or B4GAT1 or B3GNT8 or B3GNT2 or B3GNT4 or B3GNT8 or B3GNT2 or B3GNT7 or QTGAL.
- Scord_ksii_core2_pre8 + Scord_paps => Scord_h + Scord_ksii_core2_pre9 + Scord_pap in the Golgi apparatus. Scord_S6T2g, encoded by CHST5 or CHST2 or CHST5 or CHST4 or CHST6.
- Scord_udpgal + Scord_ksii_core2_pre9 => Scord_h + Scord_udp + Scord_ksii_core2_pre10 in the Golgi apparatus. Scord_G14T5g, encoded by B4GALT5 or B4GALT1 or B4GALT2 or B4GALT2 or B4GALT3.
- Scord_ksii_core2_pre10 + Scord_paps => Scord_h + Scord_pap + Scord_ksii_core2 in the Golgi apparatus. Scord_S6T3g, encoded by CHST1 or CHST3.
- Scord_cmpacna + Scord_Tn_antigen => Scord_h + Scord_cmp + Scord_sTn_antigen in the Golgi apparatus. Scord_NS26Tg, encoded by ST6GALNAC1.
- Scord_udpgal + Scord_xser => Scord_h + Scord_udp + Scord_lxser in the Golgi apparatus. Scord_GALTg, encoded by B4GALT7.
- Scord_udpgal + Scord_lxser => Scord_h + Scord_udp + Scord_l2xser in the Golgi apparatus. Scord_GALT2g, encoded by B3GALT6.
- Scord_l2xser + Scord_udpglcur => Scord_h + Scord_udp + Scord_cs_hs_linkage in the Golgi apparatus. Scord_GLCATg, encoded by B3GAT1 or B3GAT2 or B3GAT1 or B3GAT3.
- Scord_uacgam + Scord_cs_hs_linkage => Scord_h + Scord_udp + Scord_hs_pre1 in the Golgi apparatus. Scord_GLCNACT1g, encoded by EXTL3 or EXTL2.
- Scord_udpglcur + Scord_hs_pre1 => Scord_h + Scord_udp + Scord_hs_pre2 in the Golgi apparatus. Scord_GLCAT6g, encoded by (EXT1 and EXT2) or (EXT1 and EXT2).
- Scord_uacgam + Scord_hs_pre2 => Scord_h + Scord_udp + Scord_hs_pre3 in the Golgi apparatus. Scord_GLCNACT2g, encoded by (EXT1 and EXT2) or EXTL3 or (EXT1 and EXT2) or EXTL1.
- Scord_udpglcur + Scord_hs_pre3 => Scord_h + Scord_udp + Scord_hs_pre4 in the Golgi apparatus. Scord_GLCAT7g, encoded by (EXT1 and EXT2) or (EXT1 and EXT2).
- Scord_uacgam + Scord_hs_pre4 => Scord_h + Scord_udp + Scord_hs_pre5 in the Golgi apparatus. Scord_GLCNACT3g, encoded by (EXT1 and EXT2) or EXTL3 or (EXT1 and EXT2) or EXTL1.
- Scord_udpglcur + Scord_hs_pre5 => Scord_h + Scord_udp + Scord_hs_pre6 in the Golgi apparatus. Scord_GLCAT8g, encoded by (EXT1 and EXT2) or (EXT1 and EXT2).
- Scord_uacgam + Scord_hs_pre6 => Scord_h + Scord_udp + Scord_hs_pre7 in the Golgi apparatus. Scord_GLCNACT4g, encoded by (EXT1 and EXT2) or EXTL3 or (EXT1 and EXT2) or EXTL1.
- Scord_udpglcur + Scord_hs_pre7 => Scord_h + Scord_udp + Scord_hs_pre8 in the Golgi apparatus. Scord_GLCAT9g, encoded by (EXT1 and EXT2) or (EXT1 and EXT2).
- Scord_uacgam + Scord_hs_pre8 => Scord_h + Scord_udp + Scord_hs_pre9 in the Golgi apparatus. Scord_GLCNACT5g, encoded by (EXT1 and EXT2) or EXTL3 or (EXT1 and EXT2) or EXTL1.
- 4 Scord_h2o + 4 Scord_paps + Scord_hs_pre9 => 4 Scord_h + 4 Scord_ac + 4 Scord_pap + Scord_hs_pre10 in the Golgi apparatus. Scord_GLCNACDASg, encoded by NDST4 or NDST1 or NDST3 or NDST2.
- Scord_hs_pre10 => Scord_hs_pre11 in the Golgi apparatus. Scord_GLCAE2g, encoded by GLCE.
- 2 Scord_paps + Scord_hs_pre11 => 2 Scord_h + 2 Scord_pap + Scord_hs_pre12 in the Golgi apparatus. Scord_S2T4g, encoded by HS2ST1.
- 3 Scord_paps + Scord_hs_pre12 => 3 Scord_h + 3 Scord_pap + Scord_hs_pre13 in the Golgi apparatus. Scord_S6T25g, encoded by HS6ST3 or HS6ST1 or HS6ST2 or HS6ST2.
- Scord_paps + Scord_hs_pre13 => Scord_h + Scord_pap + Scord_hs_pre14 in the Golgi apparatus. Scord_S3T1g, encoded by HS3ST1 or HS3ST4 or HS3ST5.
- Scord_paps + Scord_hs_pre14 => Scord_h + Scord_pap + Scord_hs_pre15 in the Golgi apparatus. Scord_S3T2g, encoded by HS3ST2 or HS3ST4 or HS3ST5.
- Scord_paps + Scord_hs_pre15 => Scord_h + Scord_pap + Scord_hspg in the Golgi apparatus. Scord_S3T3g, encoded by HS3ST4 or HS3ST3A1 or HS3ST3B1 or HS3ST6.
- Scord_h2o + Scord_ha => Scord_glcur + Scord_ha_deg1 in the compartment l. Scord_GLCAASE8ly, encoded by GUSB or HYAL3.
- Scord_h2o + Scord_ha_deg1 => Scord_acgam + Scord_ha_pre1 in the compartment l. Scord_NACHEX27ly, encoded by (HEXA and HEXB) or HEXA or HEXB.
- 2 Scord_h2o + Scord_ha_pre1 => Scord_acgam + Scord_glcur in the compartment l. Scord_GLCAASE9ly, encoded by GUSB.
- Scord_gthrd + Scord_leuktrA4 => Scord_leuktrC4 in the endoplasmic reticulum. Scord_LTC4Sr, encoded by LTC4S or MGST3 or LTC4S or MGST2.
- Scord_h2o + Scord_leuktrC4 <=> Scord_glu_L + Scord_leuktrD4 in the endoplasmic reticulum. Scord_GGT5r, encoded by GGT5.
- Scord_atp + Scord_dcdp => Scord_adp + Scord_dctp in the mitochondrion. Scord_NDPK7m, encoded by NME4.
- Scord_prostgh2 <=> Scord_prostgd2 in the endoplasmic reticulum. Scord_PGDIr, encoded by PTGDS or HPGDS.
- Scord_prostgh2 <=> Scord_prostge2 in the endoplasmic reticulum. Scord_PGESr, encoded by PTGES2 or PTGES2 or PTGES or PTGES2 or PTGES or PTGES2.
- Scord_galgluside_hs + Scord_cmpacna => Scord_h + Scord_cmp + Scord_gm3_hs in the Golgi apparatus. Scord_SIAT9g, encoded by ST3GAL5.
- Scord_cmpacna + Scord_gm3_hs => Scord_h + Scord_cmp + Scord_gd3_hs in the Golgi apparatus. Scord_ST8SIA12, encoded by ST8SIA1.
- Scord_accoa + Scord_gd3_hs => Scord_coa + Scord_oagd3_hs in the Golgi apparatus. Scord_GAO1g, encoded by SLC33A1.
- Scord_bilirub + Scord_udpglcur <=> Scord_bilglcur + Scord_udp in the endoplasmic reticulum. Scord_UGT1A10r, encoded by UGT1A8.
- Scord_h2o + Scord_udp => Scord_h + Scord_ump + Scord_pi in the endoplasmic reticulum. Scord_NDP7er, encoded by CANT1 or ENTPD5 or ENTPD4.
- Scord_h + Scord_nadh + Scord_andrstandn <=> Scord_andrstrn + Scord_nad in the endoplasmic reticulum. Scord_HSD3A1r, encoded by AKR1C4.
- Scord_h + Scord_nadph + Scord_andrstandn <=> Scord_andrstrn + Scord_nadp in the endoplasmic reticulum. Scord_HSD3A2r, encoded by AKR1C4.
- Scord_o2 + Scord_h + Scord_nadph + Scord_lthstrl => Scord_7dhchsterol + 2 Scord_h2o + Scord_nadp in the endoplasmic reticulum. Scord_LSTO2r, encoded by SC5D or CYP7A1.
- Scord_h2o + 0.1 Scord_dolglcp_L => Scord_h + 0.1 Scord_dolp_L + Scord_glc_D in the endoplasmic reticulum. Scord_DOLGPP_Ler, no gene assigned.
- Scord_o2 + Scord_h + Scord_nadph + Scord_xol27oh => Scord_h2o + Scord_nadp + Scord_xoltri27 in the endoplasmic reticulum. Scord_P4507B12r, encoded by CYP7B1.
- Scord_h2o + Scord_sphs1p => Scord_h + Scord_ethamp + Scord_hdca in the endoplasmic reticulum. Scord_SGPL12r, encoded by SGPL1.
- Scord_o2 + Scord_h + Scord_nadph + Scord_estrone => Scord_h2o + Scord_nadp + Scord_C05300 in the endoplasmic reticulum. Scord_RE2235R, encoded by CYP1A1 or CYP1A2 or CYP2E1 or CYP3A4 or CYP2C8 or CYP2D6 or CYP2A6 or CYP19A1 or CYP2C9 or CYP4B1 or CYP2B6 or CYP3A5 or CYP2A7 or CYP3A7 or CYP2F1 or CYP2C18 or CYP2J2 or CYP4F8 or CYP1B1 or CYP2A13 or CYP4Z1 or CYP4X1 or CYP2S1 or CYP3A43 or CYP4F11 or CYP4F12.
- Scord_h + Scord_nadh + Scord_C05300 => Scord_nad + Scord_estriol in the endoplasmic reticulum. Scord_ESTR2r, no gene assigned.
- Scord_h2o + Scord_uacgam => Scord_h + Scord_udp + Scord_acmana in the endoplasmic reticulum. Scord_r0113, encoded by GNE.
- Scord_h + Scord_udpglcur => Scord_co2 + Scord_udpxyl in the endoplasmic reticulum. Scord_HMR_4124, encoded by UXS1.
- Scord_udpxyl + Scord_Ser_Gly_Ala_X_Gly => Scord_h + Scord_udp + Scord_xser in the endoplasmic reticulum. Scord_XYLTer, encoded by XYLT1 or XYLT2.
- Scord_h2o + Scord_HC02025 => Scord_h + Scord_chsterol + Scord_lnlnca in the endoplasmic reticulum. Scord_r1181, encoded by LIPA or CEL.
- Scord_chsterol + Scord_lnlncgcoa => Scord_coa + Scord_HC02025 in the endoplasmic reticulum. Scord_r1169, encoded by SOAT1 or SOAT2.
- Scord_accoa + Scord_crn <=> Scord_coa + Scord_acrn in the endoplasmic reticulum. Scord_CSNATer, encoded by CRAT.
- Scord_atp + Scord_coa + Scord_hdca => Scord_amp + Scord_ppi + Scord_pmtcoa in the endoplasmic reticulum. Scord_r0311, encoded by ACSL4 or ACSL3 or ACSBG2 or SLC27A2 or ACSL1 or ACSL6 or ACSL5.
- Scord_coa + Scord_lnlncgcrn <=> Scord_crn + Scord_lnlncgcoa in the endoplasmic reticulum. Scord_HMR_2886, encoded by CRAT.
- Scord_h2o + Scord_CE2705 <=> Scord_thbpt4acam in the nucleus. Scord_RE0830N, encoded by PCBD1 or PCBD2.
- Scord_h2o + Scord_CE5236 <=> Scord_thbpt4acam in the nucleus. Scord_RE1709N, encoded by PCBD1 or PCBD2.
- Scord_dopa + Scord_fald <=> Scord_h2o + Scord_CE2172 in the cytosol. Scord_RE2130C, no gene assigned.
- Scord_h2o + Scord_nad + Scord_34dhmald => 2 Scord_h + Scord_nadh + Scord_34dhoxmand in the cytosol. Scord_34DHXMANDACOX, encoded by ALDH3B1 or ALDH3A1 or ALDH1A3.
- Scord_amet + Scord_34dhoxmand <=> Scord_h + Scord_ahcys + Scord_3mox4hoxm in the cytosol. Scord_HMR_6755, encoded by COMT or LRTOMT.
- Scord_amet + Scord_gudac <=> Scord_h + Scord_ahcys + Scord_creat in the cytosol. Scord_GACMTRc, encoded by GAMT or GAMT.
- Scord_amet + Scord_ethamp <=> Scord_h + Scord_ahcys + Scord_HC00718 in the cytosol. Scord_r0480, no gene assigned.
- Scord_amet + Scord_HC00718 <=> 2 Scord_h + Scord_ahcys + Scord_HC01842 in the cytosol. Scord_r0788, no gene assigned.
- Scord_amet + Scord_HC01842 <=> Scord_ahcys + Scord_cholp in the cytosol. Scord_r0789, no gene assigned.
- Scord_h2o + Scord_ahcys <=> Scord_adn + Scord_hcys_L in the cytosol. Scord_AHC, no gene assigned.
- Scord_pi + Scord_adn <=> Scord_ade + Scord_r1p in the cytosol. Scord_PUNP1, encoded by PNP.
- Scord_ade + Scord_prpp => Scord_amp + Scord_ppi in the cytosol. Scord_ADPT, encoded by APRT.
- Scord_amp + Scord_gtp <=> Scord_adp + Scord_gdp in the cytosol. Scord_ADK3, encoded by AK5 or AK5.
- Scord_atp + Scord_amp <=> 2 Scord_adp in the cytosol. Scord_ADK1, encoded by AK4 or AK4 or AK2 or AK2 or AK2 or AK4.
- Scord_atp + Scord_gmp <=> Scord_adp + Scord_gdp in the cytosol. Scord_GK1, encoded by GUK1.
- Scord_atp + Scord_dtdp <=> Scord_adp + Scord_dttp in the cytosol. Scord_NDPK4, encoded by NME4.
- Scord_atp + Scord_dgdp <=> Scord_adp + Scord_dgtp in the cytosol. Scord_NDPK5, encoded by NME4 or NME6.
- Scord_atp + Scord_dcdp <=> Scord_adp + Scord_dctp in the cytosol. Scord_NDPK7, encoded by NME4.
- Scord_atp + Scord_idp <=> Scord_adp + Scord_itp in the cytosol. Scord_NDPK9, encoded by (NME2 and NME1) or (NME1 and NME2).
- Scord_atp + Scord_3pg <=> Scord_adp + Scord_13dpg in the cytosol. Scord_PGK, encoded by PGK1 or MIA3 or PGK2.
- Scord_pi + Scord_nad + Scord_g3p <=> Scord_h + Scord_nadh + Scord_13dpg in the cytosol. Scord_GAPD, encoded by GAPDH or GAPDHS.
- Scord_h2o + Scord_13dpg => Scord_h + Scord_pi + Scord_3pg in the cytosol. Scord_ACYP, encoded by RWDD2A or ACYP2 or ACYP1 or ACYP1.
- Scord_nad + Scord_3pg => Scord_h + Scord_nadh + Scord_3php in the cytosol. Scord_PGCD, encoded by PHGDH.
- Scord_glu_L + Scord_3php => Scord_akg + Scord_pser_L in the cytosol. Scord_PSERT, encoded by PSAT1 or PSAT1.
- Scord_akg + Scord_ala_L <=> Scord_pyr + Scord_glu_L in the cytosol. Scord_ALATA_L, encoded by GPT or GPT2.
- Scord_akg + Scord_cys_L <=> Scord_glu_L + Scord_mercppyr in the cytosol. Scord_CYSTA, encoded by GOT1.
- Scord_atp + Scord_glu_L + Scord_cys_L => Scord_h + Scord_adp + Scord_pi + Scord_glucys in the cytosol. Scord_GLUCYS, encoded by GCLC and GCLM.
- Scord_adp + Scord_trdrd => Scord_h2o + Scord_dadp + Scord_trdox in the cytosol. Scord_RNDR1, encoded by (RRM1 and RRM2) or RRM2B.
- Scord_damp + Scord_datp <=> 2 Scord_dadp in the cytosol. Scord_ADKd, encoded by AK5 or AK5.
- Scord_h + Scord_pep + Scord_dadp => Scord_pyr + Scord_datp in the cytosol. Scord_r0280, encoded by PKLR.
- Scord_datp + Scord_glc_D => Scord_h + Scord_dadp + Scord_g6p in the cytosol. Scord_r0355, encoded by GCK or HK1 or HK2 or HK3.
- Scord_datp + Scord_dtdp <=> Scord_dadp + Scord_dttp in the cytosol. Scord_RE0453C, no gene assigned.
- Scord_h + Scord_pep + Scord_dtdp <=> Scord_pyr + Scord_dttp in the cytosol. Scord_RE2954C, encoded by PKM.
- Scord_pyr + Scord_gln_L => Scord_ala_L + Scord_HC00591 in the cytosol. Scord_r0156, no gene assigned.
- Scord_h2o + Scord_HC00591 => Scord_nh4 + Scord_akg in the cytosol. Scord_r0085, encoded by NIT2.
- Scord_akg + Scord_Lkynr <=> Scord_h2o + Scord_glu_L + Scord_kynate in the cytosol. Scord_RE1233C, encoded by KYAT1.
- 20.6508 Scord_h2o [cytosol] + 20.7045 Scord_atp [cytosol] + 0.38587 Scord_glu_L [cytosol] + 0.35261 Scord_asp_L [cytosol] + 0.036117 Scord_gtp [cytosol] + 0.50563 Scord_ala_L [cytosol] + 0.27942 Scord_asn_L [cytosol] + 0.046571 Scord_cys_L [cytosol] + 0.326 Scord_gln_L [cytosol] + 0.53889 Scord_gly [cytosol] + 0.39253 Scord_ser_L [cytosol] + 0.31269 Scord_thr_L [cytosol] + 0.59211 Scord_lys_L [cytosol] + 0.35926 Scord_arg_L [cytosol] + 0.15302 Scord_met_L [cytosol] + 0.023315 Scord_pail_hs [cytosol] + 0.039036 Scord_ctp [cytosol] + 0.15446 Scord_pchol_hs [cytosol] + 0.055374 Scord_pe_hs [cytosol] + 0.020401 Scord_chsterol [cytosol] + 0.002914 Scord_pglyc_hs [cytosol] + 0.011658 Scord_clpn_hs [cytosol] + 0.053446 Scord_utp [cytosol] + 0.27519 Scord_g6p [cytosol] + 0.12641 Scord_his_L [cytosol] + 0.15967 Scord_tyr_L [cytosol] + 0.28608 Scord_ile_L [cytosol] + 0.54554 Scord_leu_L [cytosol] + 0.013306 Scord_trp_L [cytosol] + 0.25947 Scord_phe_L [cytosol] + 0.41248 Scord_pro_L [cytosol] + 0.005829 Scord_ps_hs [cytosol] + 0.017486 Scord_sphmyln_hs [cytosol] + 0.35261 Scord_val_L [cytosol] => 20.6508 Scord_h [cytosol] + 20.6508 Scord_adp [cytosol] + 20.6508 Scord_pi [cytosol] + Scord_lipid_membrane [cytosol] + Scord_proteome [cytosol] + Scord_transcriptome [cytosol] + Scord_biomass_maintenance_dummy_objective. Scord_biomass_maintenance, no gene assigned.
- Scord_h + Scord_adp + Scord_pep => Scord_atp + Scord_pyr in the cytosol. Scord_PYK, encoded by PKM or PKLR or PKM or PKLR or PKM.
- Scord_atp + Scord_acgam => Scord_h + Scord_adp + Scord_acgam6p in the cytosol. Scord_ACGAMK, encoded by NAGK.
- Scord_acgam6p <=> Scord_acgam1p in the cytosol. Scord_ACGAMPM, encoded by PGM3.
- Scord_h + Scord_acgam1p + Scord_utp => Scord_ppi + Scord_uacgam in the cytosol. Scord_UAGDP, encoded by UAP1 or UAP1L1.
- Scord_h + Scord_atp + Scord_nmn <=> Scord_nad + Scord_ppi in the cytosol. Scord_NMNATr, encoded by NMNAT3 or NMNAT2 or NMNAT2.
- Scord_h + Scord_nadh + Scord_34dhmald <=> Scord_nad + Scord_34dhoxpeg in the cytosol. Scord_34DHOXPEGOX, encoded by ADH6 or ADH4 or (ADH1B and ADH1A) or ADH7 or (ADH1C and ADH1A) or ADH5 or ADHFE1 or (ADH1B and ADH1C).
- Scord_nad + Scord_abt <=> Scord_h + Scord_nadh + Scord_xylu_L in the cytosol. Scord_ABTD, no gene assigned.
- Scord_h + Scord_nadph + Scord_3dsphgn => Scord_nadp + Scord_sphgn in the cytosol. Scord_3DSPHR, encoded by KDSR.
- Scord_nadp + Scord_dhcrm_hs => Scord_h + Scord_nadph + Scord_crm_hs in the cytosol. Scord_DHCRD1, encoded by DEGS1 or DEGS1 or DEGS2.
- Scord_pchol_hs + Scord_crm_hs => Scord_dag_hs + Scord_sphmyln_hs in the cytosol. Scord_SMS, encoded by SGMS1.
- Scord_cdpea + Scord_dag_hs => Scord_h + Scord_cmp + Scord_pe_hs in the cytosol. Scord_CEPTE, encoded by CEPT1.
- Scord_cdpdag_hs + Scord_inost <=> Scord_h + Scord_cmp + Scord_pail_hs in the cytosol. Scord_CDIPTr, encoded by CDIPT or CDIPT.
- Scord_cmp + Scord_dgtp <=> Scord_cdp + Scord_dgdp in the cytosol. Scord_CYTK10, encoded by CMPK1.
- Scord_ctp + Scord_dcmp <=> Scord_cdp + Scord_dcdp in the cytosol. Scord_CYTK5, encoded by CMPK1.
- Scord_ctp + Scord_ump <=> Scord_udp + Scord_cdp in the cytosol. Scord_UMPK2, encoded by CMPK1.
- Scord_h + Scord_pep + Scord_cdp => Scord_pyr + Scord_ctp in the cytosol. Scord_r0153, encoded by PKLR.
- Scord_acnam + Scord_ctp => Scord_ppi + Scord_cmpacna in the cytosol. Scord_CMPSAS, encoded by CMAS.
- Scord_ppi + Scord_nicrnt <=> Scord_h + Scord_nac + Scord_prpp in the cytosol. Scord_r0391, encoded by NAPRT or QPRT.
- Scord_h + Scord_5htrp => Scord_co2 + Scord_srtn in the cytosol. Scord_5HLTDL, encoded by DDC.
- Scord_co2 + Scord_air <=> Scord_h + Scord_5aizc in the cytosol. Scord_AIRCr, encoded by PAICS.
- Scord_atp + Scord_asp_L + Scord_5aizc => Scord_h + Scord_adp + Scord_pi + Scord_25aics in the cytosol. Scord_PRASCS, encoded by PAICS.
- Scord_25aics => Scord_fum + Scord_aicar in the cytosol. Scord_ADSL2, encoded by ADSL or ADSL.
- Scord_10fthf + Scord_aicar <=> Scord_thf + Scord_fprica in the cytosol. Scord_AICART, encoded by ATIC.
- Scord_h2o + Scord_imp <=> Scord_fprica in the cytosol. Scord_IMPC, encoded by ATIC.
- Scord_10fthf + Scord_gar <=> Scord_h + Scord_thf + Scord_fgam in the cytosol. Scord_GARFT, encoded by GART or GART.
- Scord_h2o + Scord_atp + Scord_gln_L + Scord_fgam => Scord_h + Scord_adp + Scord_pi + Scord_glu_L + Scord_fpram in the cytosol. Scord_PRFGS, encoded by PFAS.
- Scord_atp + Scord_cdp <=> Scord_adp + Scord_ctp in the cytosol. Scord_NDPK3, encoded by NME4 or NME6.
- Scord_atp + Scord_dudp <=> Scord_adp + Scord_dutp in the cytosol. Scord_NDPK6, encoded by NME4 or NME6.
- Scord_h2o + Scord_dutp + Scord_trdox <=> Scord_utp + Scord_trdrd in the cytosol. Scord_r0475, encoded by RRM2B and RRM1 and RRM2.
- Scord_h2o + Scord_dgtp + Scord_trdox <=> Scord_gtp + Scord_trdrd in the cytosol. Scord_r0472, encoded by RRM2B and RRM1 and RRM2.
- Scord_gtp => Scord_35cgmp + Scord_ppi in the cytosol. Scord_GUACYC, encoded by (GUCY1A2 and GUCY1B1) or NPR2 or (GUCY1A1 and GUCY1B2) or GUCY2F or NPR2 or GUCY2C or NPR1 or (GUCY1A2 and GUCY1B2) or GUCY2D or (GUCY1A1 and GUCY1B1).
- Scord_h2o + Scord_35cgmp => Scord_h + Scord_gmp in the cytosol. Scord_PDE4, encoded by (PDE3A) or (PDE6C) or (PDE9A) or (PDE11A) or (PDE9A) or (PDE1A) or (PDE9A) or (PDE9A) or (PDE5A) or (PDE10A) or (PDE9A) or (PDE6A and PDE6B and PDE6H) or (PDE3B) or (PDE9A) or (PDE9A) or (PDE1C) or (PDE1A) or (PDE2A) or (PDE9A) or (PDE1B) or (PDE9A) or (PDE9A) or (PDE9A) or (PDE5A) or (PDE9A) or (PDE9A) or (PDE9A) or (PDE9A) or (PDE3B) or (PDE5A) or (PDE9A) or (PDE6A and PDE6C and PDE6B and PDE6D and PDE6G) or (PDE9A).
- Scord_nh4 + Scord_nadp + Scord_imp <=> 2 Scord_h + Scord_nadph + Scord_gmp in the cytosol. Scord_r0276, encoded by GMPR2 or GMPR.
- Scord_h2o + Scord_gmp => Scord_pi + Scord_gsn in the cytosol. Scord_NTD9, encoded by NT5E or NT5C.
- Scord_pi + Scord_gsn <=> Scord_gua + Scord_r1p in the cytosol. Scord_PUNP3, encoded by PNP.
- Scord_h2o + Scord_h + Scord_gua => Scord_nh4 + Scord_xan in the cytosol. Scord_GUAD, encoded by GDA.
- Scord_h2o + Scord_cys_L <=> Scord_nh4 + Scord_h + Scord_pyr + Scord_HC00250 in the cytosol. Scord_r0193, encoded by CTH.
- 2 Scord_h + Scord_Rtotal2coa + Scord_alpa_hs => Scord_coa + Scord_pa_hs in the cytosol. Scord_AGPAT1, encoded by AGPAT2 or GPAT4 or AGPAT4 or AGPAT3 or AGPAT3 or AGPAT5 or AGPAT1 or MBOAT2.
- Scord_atp + Scord_coa + Scord_cit => Scord_adp + Scord_pi + Scord_accoa + Scord_oaa in the cytosol. Scord_ACITL, encoded by ACLY or ACLY.
- Scord_accoa + Scord_gam6p => Scord_h + Scord_coa + Scord_acgam6p in the cytosol. Scord_ACGAM6PSi, encoded by GNPNAT1.
- Scord_atp + Scord_coa + Scord_Rtotal => Scord_amp + Scord_ppi + Scord_Rtotalcoa in the cytosol. Scord_R_group_phosphotase_1, no gene assigned.
- Scord_sphgn + Scord_Rtotalcoa => Scord_h + Scord_coa + Scord_dhcrm_hs in the cytosol. Scord_DSAT, no gene assigned.
- Scord_atp + Scord_coa + Scord_Rtotal2 => Scord_amp + Scord_ppi + Scord_Rtotal2coa in the cytosol. Scord_R_group_phosphotase_2, no gene assigned.
- Scord_h2o + Scord_h + Scord_amp => Scord_nh4 + Scord_imp in the cytosol. Scord_AMPDA, encoded by AMPD2 or AMPD1 or AMPD2 or AMPD3 or AMPD2.
- Scord_asp_L + Scord_gtp + Scord_imp => 2 Scord_h + Scord_pi + Scord_gdp + Scord_dcamp in the cytosol. Scord_ADSS, encoded by ADSS2 or ADSS1 or ADSS1.
- Scord_dcamp => Scord_amp + Scord_fum in the cytosol. Scord_ADSL1, encoded by ADSL or ADSL.
- Scord_h2o + Scord_dnad <=> 2 Scord_h + Scord_amp + Scord_nicrnt in the cytosol. Scord_r0584, encoded by (ENPP3 and NUDT12) or (ENPP1 and NUDT12).
- Scord_asp_L + Scord_cbp <=> Scord_h + Scord_pi + Scord_cbasp in the cytosol. Scord_ASPCTr, encoded by CAD.
- Scord_h2o + Scord_dhor_S <=> Scord_h + Scord_cbasp in the cytosol. Scord_DHORTS, encoded by CAD.
- Scord_h + Scord_nadph + Scord_biliverd => Scord_nadp + Scord_bilirub in the cytosol. Scord_BILIRED, encoded by BLVRB or BLVRA.
- Scord_bilirub + Scord_udpglcur <=> Scord_udp + Scord_bilglcur in the cytosol. Scord_UGT1A10c, no gene assigned.
- Scord_h + Scord_udp + Scord_pep => Scord_pyr + Scord_utp in the cytosol. Scord_r0165, encoded by PKLR.
- Scord_pyr + Scord_ser_L => Scord_ala_L + Scord_hpyr in the cytosol. Scord_r0160, encoded by AGXT.
- Scord_ala_L <=> Scord_ala_D in the cytosol. Scord_ALAR, encoded by PLPBP.
- 3 Scord_h + Scord_nadh + 2 Scord_hpyr => Scord_nad + 2 Scord_glyc_S in the cytosol. Scord_HPYRR2x, encoded by LDHC or LDHD or LDHB or LDHAL6A or (LDHB and LDHA) or LDHAL6B or LDHA or LDHD or LDHC.
- Scord_nad + Scord_lald_D => Scord_h + Scord_nadh + Scord_mthgxl in the cytosol. Scord_ALCD22_D, encoded by ADH1C or ADHFE1 or (ADH1C and ADH1A) or ADH4 or ADH6 or PTGR3 or (ADH1B and ADH1A) or ADH5 or ADH1A or ADH1B or PTGR3 or ADH7 or (ADH1B and ADH1C).
- Scord_h + Scord_nadph + Scord_prostge2 => Scord_nadp + Scord_prostgf2 in the cytosol. Scord_CBR2, encoded by CBR1.
- Scord_nadp + Scord_56dura <=> Scord_h + Scord_nadph + Scord_ura in the cytosol. Scord_DURAD, encoded by DPYD.
- Scord_h + Scord_nadph + 0.1 Scord_dedol_L => Scord_nadp + 0.1 Scord_dolichol_L in the cytosol. Scord_DEDOLR_L, no gene assigned.
- Scord_h + Scord_nadph + Scord_gal <=> Scord_nadp + Scord_galt in the cytosol. Scord_GALOR, encoded by AKR1B1 or AKR1A1 or AKR1A1.
- Scord_h + Scord_nadph + Scord_estrone <=> Scord_nadp + Scord_estradiol in the cytosol. Scord_HSD17B1, encoded by HSD17B1 or HSD17B8.
- Scord_nadp + Scord_icit => Scord_nadph + Scord_akg + Scord_co2 in the cytosol. Scord_ICDHy, encoded by IDH1.
- Scord_glu_L + Scord_2kmb <=> Scord_akg + Scord_met_L in the cytosol. Scord_UNK3r, no gene assigned.
- Scord_akg + Scord_asp_L <=> Scord_glu_L + Scord_oaa in the cytosol. Scord_ASPTA, encoded by GOT2.
- Scord_nh4 + Scord_atp + Scord_glu_L => Scord_h + Scord_adp + Scord_pi + Scord_gln_L in the cytosol. Scord_GLNS, encoded by SLC1A5.
- Scord_h2o + 2 Scord_atp + Scord_hco3 + Scord_gln_L => 2 Scord_h + 2 Scord_adp + Scord_pi + Scord_glu_L + Scord_cbp in the cytosol. Scord_CBPS, encoded by CPS1 or CPS1.
- Scord_akg + Scord_ile_L <=> Scord_glu_L + Scord_3mop in the cytosol. Scord_ILETA, encoded by BCAT2.
- Scord_h + Scord_nadh + Scord_3mop <=> Scord_nad + Scord_2h3mv in the cytosol. Scord_2H3MVc, encoded by (LDHB and LDHA) or LDHAL6A or LDHC or LDHA or LDHC or UEVLD or LDHB or LDHAL6B.
- Scord_nad + Scord_gthrd + Scord_fald <=> Scord_h + Scord_nadh + Scord_Sfglutth in the cytosol. Scord_FALDH, encoded by ADH5.
- Scord_h2o + Scord_Sfglutth => Scord_h + Scord_for + Scord_gthrd in the cytosol. Scord_SFGTH, encoded by ESD.
- Scord_nad + Scord_for => Scord_nadh + Scord_co2 in the cytosol. Scord_FDH, encoded by ALDH1L1.